Inositol phosphate metabolism in Bacillus cereus (strain AH820)
Subsystem of Path2Models BMID000000140499, a genome-scale metabolic model of Bacillus cereus (strain AH820). It holds 17 reactions and 14 genes.
The model assigns no subsystems; reactions are grouped by the KEGG pathway of their KEGG reaction, so a group may be only a fragment of its pathway. Arrows are two-way because the pipeline did not curate directions.

- glycerone phosphate <-> D-glyceraldehyde 3-phosphate in the intracellular. D-glyceraldehyde-3-phosphate aldose-ketose-isomerase (EC 5.3.1.1), encoded by BCAH820_5222 or MetaCyc_GHSL_5237_MONOMER. KEGG R01015.
- H2O + 1D-myo-inositol 4-phosphate(2-) <-> myo-inositol + phosphate in the intracellular. 1D-myo-Inositol 4-phosphate phosphohydrolase (EC 3.1.3.25), encoded by BCAH820_3973. KEGG R01186.
- H2O + 1D-myo-inositol 3-phosphate(2-) <-> myo-inositol + phosphate in the intracellular. 1D-myo-Inositol 3-phosphate phosphohydrolase (EC 3.1.3.25), encoded by BCAH820_3973 or MetaCyc_GHSL_3986_MONOMER. KEGG R01187.
- H(+) + NADH(2-) + 2,4,6/3,5-pentahydroxycyclohexanone <-> myo-inositol + NAD(+) in the intracellular. myo-Inositol:NAD+ 2-oxidoreductase (EC 1.1.1.18), encoded by BCAH820_2526. KEGG R01183.
- H2O + 1D-myo-inositol 1-phosphate(2-) <-> myo-inositol + phosphate in the intracellular. 1D-myo-Inositol 1-phosphate phosphohydrolase (EC 3.1.3.25), encoded by BCAH820_3973 or MetaCyc_GHSL_3986_MONOMER. KEGG R01185.
- CoA + 3-oxopropanoate + NAD(+) <-> NADH(2-) + CO(2) + acetyl-CoA(4-) in the intracellular. 3-Oxopropanoate:NAD+ oxidoreductase (decarboxylating, CoA-acetylating) (EC 1.2.1.-, 1.2.1.18, 1.2.1.27), encoded by BCAH820_2373 or BCAH820_2529. KEGG R00705.
- CO(2) + acetyl-CoA(4-) + NADPH <-> CoA + 3-oxopropanoate + NADP(+) in the intracellular. 3-Oxopropanoate:NADP+ oxidoreductase (decarboxylating, CoA-acetylating) (EC 1.2.1.-, 1.2.1.18), encoded by BCAH820_2373 or BCAH820_2529. KEGG R00706.
- scyllo-inositol + NADP(+) <-> H(+) + NADPH + 2,4,6/3,5-pentahydroxycyclohexanone in the intracellular. scyllo-inositol:NADP+ oxidoreductase (EC 1.1.1.-), encoded by BCAH820_3606. KEGG R09954.
- H(+) + 3D-3,5/4-trihydroxycyclohexane-1,2-dione + H2O <-> 2,4,6/3,5-pentahydroxycyclohexanone in the intracellular. 2,4,6/3,5-Pentahydroxycyclohexanone hydro-lyase (EC 4.2.1.44), encoded by BCAH820_2531. KEGG R02782.
- scyllo-inositol + NAD(+) <-> H(+) + NADH(2-) + 2,4,6/3,5-pentahydroxycyclohexanone in the intracellular. scyllo-inositol:NAD+ oxidoreductase (EC 1.1.1.-), encoded by BCAH820_3606. KEGG R09953.
- H(+) + NADH(2-) + 2D-2,3,5/4,6-pentahydroxycyclohexanone <-> 1D-chiro-inositol + NAD(+) in the intracellular. D-chiro-inositol:NAD+ oxidoreductase (EC 1.1.1.18, 1.1.1.n6), encoded by BCAH820_2526. KEGG R09951.
- H2O + a 1-phosphatidyl-1D-myo-inositol <-> 1,2-diacyl-sn-glycerol + 1D-myo-inositol 1-phosphate(2-) in the intracellular. 1-Phosphatidyl-D-myo-inositol inositolphosphohydrolase (EC 3.1.4.3, 4.6.1.13), encoded by BCAH820_0732 or BCAH820_3771. KEGG R03332.
- H2O + 1-phosphatidyl-1D-myo-inositol 3,4-bisphosphate <-> H(+) + 1D-myo-inositol 1,4,5-trisphosphate + 1,2-diacyl-sn-glycerol in the intracellular. 1-Phosphatidyl-1D-myo-inositol-4,5-bisphosphate inositoltrisphosphohydrolase (EC 3.1.4.11), no gene assigned. KEGG R03435.
- H(+) + 3D-3,5/4-trihydroxycyclohexane-1,2-dione + H2O <-> H(+) + 5-deoxy-D-glucuronate in the intracellular. 3D-(3,5/4)-Trihydroxycyclohexane-1,2-dione acylhydrolase (decyclizing) (EC 3.7.1.-, 3.7.1.n2), encoded by BCAH820_2530. KEGG R08603.
- 5-dehydro-2-deoxy-D-gluconate <-> 5-deoxy-D-glucuronate in the intracellular. 5-Deoxy-glucuranate isomerase (EC 5.3.1.-, 5.3.1.n1), encoded by BCAH820_2533. KEGG R08503.
- H(+) + 6-phosphonato-5-dehydro-2-deoxy-D-gluconate(3-) + ADP <-> 5-dehydro-2-deoxy-D-gluconate + ATP in the intracellular. ATP:5-dehydro-2-deoxy-D-gluconate 6-phosphotransferase (EC 2.7.1.92), encoded by BCAH820_2528. KEGG R05661.
- beta-D-glucose 6-phosphate(2-) <-> 1D-myo-inositol 3-phosphate(2-) in the intracellular. 1D-myo-inositol-3-phosphate lyase (isomerizing) (EC 5.5.1.4), no gene assigned. KEGG R07324.

Genes: BCAH820_5222, MetaCyc_GHSL_5237_MONOMER, BCAH820_2373, BCAH820_2529, BCAH820_3973, MetaCyc_GHSL_3986_MONOMER, BCAH820_2526, BCAH820_0732, BCAH820_3771, BCAH820_2531, BCAH820_2530, BCAH820_2533, BCAH820_2528, BCAH820_3606